Reactions with no subsystem in Listeria monocytogenes serotype 1/2a (strain 08-5923) (part 1 of 3)
Subsystem of Path2Models BMID000000141212, a genome-scale metabolic model of Listeria monocytogenes serotype 1/2a (strain 08-5923). It holds 342 reactions and 162 genes.

- H(+) + thioredoxin + trioxidosulfanidosulfate(1-) + O-acetyl-L-serine zwitterion ⇌ thioredoxin disulfide + acetate + L-cysteine zwitterion + HSO(3)(-) in the intracellular. O3-acetyl-L-serine:thiosulfate 2-amino-2-carboxyethyltransferase (reducing, L-cysteine-forming) (EC 2.5.1.47, 2.5.1.49, 4.2.99.8), encoded by LM5923_2744 or LM5923_0622.
- citrate ⇌ acetate + oxaloacetate in the intracellular. citrate oxaloacetate-lyase (forming acetate from the pro-S carboxymethyl group of citrate) (EC 4.1.3.6), encoded by LM5923_1665.
- H2O + pyruvate + L-glutamine residue ⇌ CO(2) + an ubiquinol + acetate in the intracellular. MNXR62394_i (EC 1.2.5.1), encoded by MetaCyc_GH7Z_761_MONOMER.
- ethanol + L-glutamine residue ⇌ an ubiquinol + acetaldehyde in the intracellular. MNXR62271_i (EC 1.1.5.5), encoded by MetaCyc_GH7Z_1741_MONOMER.
- (S)-dihydroorotate + L-glutamine residue ⇌ an ubiquinol + orotate in the intracellular. MNXR63948_i (EC 1.3.5.2, 1.3.99.11), encoded by MetaCyc_GH7Z_2022_MONOMER.
- succinate(2-) + L-glutamine residue ⇌ an ubiquinol + fumarate(2-) in the intracellular. MNXR64189_i (EC 1.3.5.1), encoded by MetaCyc_GH7Z_2212_MONOMER.
- L-glutamine residue + sn-glycerol 3-phosphate(2-) ⇌ an ubiquinol + glycerone phosphate in the intracellular. MNXR63900_i (EC 1.1.5.3), encoded by MetaCyc_GH7Z_1393_MONOMER.
- fluoroacetaldehyde + glycerone phosphate ⇌ 5-fluoro-5-deoxy-d-ribulose-1-phosphate in the intracellular. MNXR21689_i, no gene assigned.
- 5-fluoro-5-deoxy-D-ribose-1-phosphate ⇌ 5-fluoro-5-deoxy-d-ribulose-1-phosphate in the intracellular. MNXR21688_i (EC 5.3.1.-), no gene assigned.
- AH2 + fumarate(2-) ⇌ succinate(2-) + an oxidized electron acceptor in the intracellular. succinate:acceptor oxidoreductase (EC 1.3.99.1), encoded by LM5923_0389.
- H(+) + 2-acetyllactate + an oxidized electron acceptor ⇌ CO(2) + butane-2,3-dione + AH2 in the intracellular. MNXR63289_i, no gene assigned.
- 2 H2O + an oxidized electron acceptor ⇌ hydrogen peroxide + AH2 in the intracellular. donor:hydrogen-peroxide oxidoreductase (EC 1.11.1.16, 1.11.1.21, 1.11.1.7), encoded by MetaCyc_GH7Z_75_MONOMER.
- pyruvate + AH2 ⇌ (S)-lactate + an oxidized electron acceptor in the intracellular. MNXR62000_i, encoded by MetaCyc_GH7Z_2824_MONOMER.
- H(+) + NADPH + an oxidized electron acceptor ⇌ AH2 + NADP(+) in the intracellular. NADPH:acceptor oxidoreductase (EC 1.6.99.1, 1.6.99.6), encoded by MetaCyc_GH7Z_2677_MONOMER.
- H(+) + oxalatosuccinate(3-) + NADPH ⇌ D-threo-isocitrate(3-) + NADP(+) in the intracellular. MNXR5632_i (EC 1.1.1.-, 1.1.1.42), encoded by MetaCyc_GH7Z_1672_MONOMER.
- D-threo-isocitrate(3-) + NAD(+) ⇌ NADH(2-) + CO(2) + 2-oxoglutarate in the intracellular. MNXR3068_i (EC 1.1.1.286, 1.1.1.41), encoded by MetaCyc_GH7Z_1672_MONOMER.
- CoA + 2-oxoglutarate + NAD(+) ⇌ NADH(2-) + CO(2) + succinyl-CoA(5-) in the intracellular. 2-Oxoglutarate dehydrogenase complex (EC 1.2.1.52, 1.2.4.2, 1.8.1.4, 2.3.1.61), encoded by LM5923_1092 or LM5923_1463.
- H(+) + 3-methyl-2-oxobutanoate + Enzyme N6-(lipoyl)lysine ⇌ CO(2) + [Dihydrolipoyllysine-residue (2-methylpropanoyl)transferase] S-(2-methylpropanoyl)dihydrolipoyllysine in the intracellular. 3-methyl-2-oxobutanoate:[dihydrolipoyllysine-residue (2-methylpropanoyl)transferase] lipoyllysine 2-oxidoreductase (decarboxylating, acceptor-2-methylpropanoylating) (EC 1.2.4.4), encoded by LM5923_1464 or LM5923_1465.
- H(+) + (S)-3-methyl-2-oxovalerate + Enzyme N6-(lipoyl)lysine ⇌ CO(2) + [Dihydrolipoyllysine-residue (2-methylpropanoyl)transferase] S-(2-methylbutanoyl)dihydrolipoyllysine in the intracellular. (S)-3-Methyl-2-oxopentanoate:[dihydrolipoyllysine-residue (2-methylpropanoyl)transferase] lipoyllysine 2-oxidoreductase (decarboxylating, acceptor-2-methylpropanoylating) (EC 1.2.4.4), encoded by LM5923_1464 or LM5923_1465.
- H(+) + 4-methyl-2-oxopentanoate + Enzyme N6-(lipoyl)lysine ⇌ CO(2) + [Dihydrolipoyllysine-residue (2-methylpropanoyl)transferase] S-(3-methylbutanoyl)dihydrolipoyllysine in the intracellular. 4-methyl-2-oxopentanoate:[dihydrolipoyllysine-residue (2-methylpropanoyl)transferase] lipoyllysine 2-oxidoreductase (decarboxylating, acceptor-2-methylpropanoylating) (EC 1.2.4.4), encoded by LM5923_1464 or LM5923_1465.
- CoA + pyruvate + NAD(+) ⇌ NADH(2-) + CO(2) + acetyl-CoA(4-) in the intracellular. pyruvate:NAD+ 2-oxidoreductase (CoA-acetylating) (EC 1.2.1.-, 1.2.1.51, 1.2.4.1, 1.8.1.4, 2.3.1.12), encoded by LM5923_1089 or LM5923_1090 or LM5923_1091 or LM5923_1092 or LM5923_1463 or LM5923_1499 or LM5923_2069 or MetaCyc_GH7Z_1101_MONOMER.
- acetyl-CoA(4-) + Carboxybiotin-carboxyl-carrier protein ⇌ malonyl-CoA(5-) + Holo-[carboxylase] in the intracellular. Acetyl-CoA:carbon-dioxide ligase (ADP-forming) (EC 6.4.1.2), encoded by LM5923_1448 or LM5923_1449 or LM5923_1670 or LM5923_1671.
- ATP + bicarbonate + Holo-[carboxylase] ⇌ Carboxybiotin-carboxyl-carrier protein + ADP + phosphate in the intracellular. biotin-carboxyl-carrier-protein:carbon-dioxide ligase (ADP-forming) (EC 6.3.4.14), encoded by LM5923_1449 or LM5923_1448 or LM5923_1670 or LM5923_1671.
- H(+) + CoA + H2O + N-acetylglutaminylglutamine ⇌ acetyl-CoA(4-) + 2 L-glutamine zwitterion in the intracellular. MNXR63000_i, no gene assigned.
- CoA + acetoacetyl-CoA ⇌ 2 acetyl-CoA(4-) in the intracellular. MNXR61851_i (EC 2.3.1.9), encoded by MetaCyc_GH7Z_1515_MONOMER.
- H(+) + ADP + phosphate + malonyl-CoA ⇌ acetyl-CoA(4-) + ATP + bicarbonate in the intracellular. MNXR61852_i (EC 6.4.1.2), encoded by MetaCyc_GH7Z_1457_MONOMER or MetaCyc_GH7Z_1678_MONOMER or MetaCyc_GH7Z_1679_MONOMER.
- oxaloacetate + phosphate ⇌ bicarbonate + phosphoenolpyruvate in the intracellular. MNXR6776_i (EC 4.1.1.31), no gene assigned.
- 2 H(+) + carbamoyl phosphate(2-) + 2 ADP + phosphate ⇌ NH4(+) + 2 ATP + bicarbonate in the intracellular. R07641 (EC 6.3.4.16, 6.3.5.5), encoded by MetaCyc_GH7Z_2024_MONOMER or MetaCyc_GH7Z_2025_MONOMER.
- H(+) + a carboxylated-biotinylated [BCCP dimer] + ADP + phosphate ⇌ ATP + bicarbonate + a biotinylated [BCCP dimer] in the intracellular. MNXR20175_i (EC 6.3.4.14), encoded by MetaCyc_GH7Z_1457_MONOMER.
- 2 a biotinylated [BCCP monomer] ⇌ a biotinylated [BCCP dimer] in the intracellular. MNXR22800_i, no gene assigned.
- a biotinylated [BCCP dimer] + malonyl-CoA ⇌ a carboxylated-biotinylated [BCCP dimer] + acetyl-CoA(4-) in the intracellular. MNXR63875_i (EC 6.4.1.2), encoded by MetaCyc_GH7Z_1679_MONOMER.
- CoA + a [pyruvate dehydrogenase E2 protein] N6-S-acetyldihydrolipoyl-L-lysine ⇌ a [pyruvate dehydrogenase E2 protein] N6-dihydrolipoyl-L-lysine + acetyl-CoA(4-) in the intracellular. MNXR24111_i (EC 2.3.1.12), encoded by MetaCyc_GH7Z_1100_MONOMER.
- H(+) + NADH(2-) + a [pyruvate dehydrogenase E2 protein] N6-lipoyl-L-lysine ⇌ a [pyruvate dehydrogenase E2 protein] N6-dihydrolipoyl-L-lysine + NAD(+) in the intracellular. MNXR24110_i (EC 1.8.1.4), encoded by MetaCyc_GH7Z_1101_MONOMER or MetaCyc_GH7Z_1471_MONOMER.
- NAD(+) + (2R,3S)-3-isopropylmalate(2-) ⇌ NADH(2-) + CO(2) + 4-methyl-2-oxopentanoate in the intracellular. RXN-13158.c (EC 1.1.1.85), encoded by LM5923_2141 or MetaCyc_GH7Z_2177_MONOMER.
- 2 H(+) + 2-oxoglutarate + Enzyme N6-(lipoyl)lysine ⇌ CO(2) + [Dihydrolipoyllysine-residue succinyltransferase] S-succinyldihydrolipoyllysine in the intracellular. 2-oxoglutarate:[dihydrolipoyllysine-residue succinyltransferase]-lipoyllysine 2-oxidoreductase (decarboxylating, acceptor-succinylating) (EC 1.2.4.2), encoded by LM5923_1092 or LM5923_1463.
- H(+) + formate ⇌ CO(2) + H2 in the intracellular. R09094, encoded by LM5923_2732.
- 2 H(+) + L-2-amino-3-oxobutanoate ⇌ ammonioacetone + CO(2) in the intracellular. R03758 (EC 1.1.1.103), no gene assigned.
- H(+) + a 2(R)-hydroperoxy fatty acid ⇌ CO(2) + H2O + fatty aldehyde in the intracellular. MNXR63219_i, no gene assigned.
- NADH(2-) + CO(2) + D-ribulose 5-phosphate(2-) ⇌ 6-phosphonatooxy-D-gluconate + NAD(+) in the intracellular. MNXR22552_i (EC 1.1.1.-), no gene assigned.
- 2 H(+) + NADH(2-) + urate ⇌ 9H-xanthine + H2O + NAD(+) in the intracellular. MNXR26379_i (EC 1.17.1.4), no gene assigned.
- H(+) + NADH(2-) + oxalatosuccinate(3-) ⇌ D-threo-isocitrate(3-) + NAD(+) in the intracellular. MNXR5767_i (EC 1.1.1.-, 1.1.1.41), encoded by MetaCyc_GH7Z_1672_MONOMER.
- H2O + cis-aconitate(3-) ⇌ D-threo-isocitrate(3-) in the intracellular. MNXR444_i (EC 4.2.1.3), encoded by MetaCyc_GH7Z_1748_MONOMER.
- citrate ⇌ D-threo-isocitrate(3-) in the intracellular. RXN-14047, encoded by MetaCyc_GH7Z_1748_MONOMER.
- D-threo-isocitrate(3-) + NADP(+) ⇌ CO(2) + 2-oxoglutarate + NADPH in the intracellular. MNXR3069_i (EC 1.1.1.42), encoded by MetaCyc_GH7Z_1672_MONOMER.
- 3 H(+) + NH4(+) + 2 reduced ferredoxin + 2-oxoglutarate ⇌ 2 oxidized ferredoxin + H2O + L-glutamate in the intracellular. L-glutamate:ferredoxin oxidoreductase (deaminating) (EC 1.4.7.1), encoded by MetaCyc_GH7Z_1917_MONOMER.
- 2 H2O + 2 ATP + 2 L-glutamine zwitterion + cobyrinate ⇌ 3 H(+) + 2 ADP + 2 L-glutamate + 2 phosphate + cob(II)yrinic acid a,c diamide(4-) in the intracellular. MNXR63614_i (EC 6.3.5.11), encoded by MetaCyc_GH7Z_1225_MONOMER.
- L-glutamate + N-acetylglutaminylglutamine amide ⇌ L-glutamine zwitterion + N-acetylglutaminylglutamine in the intracellular. MNXR63001_i, encoded by MetaCyc_GH7Z_1142_MONOMER or MetaCyc_GH7Z_2292_MONOMER.
- H(+) + 2-oxoglutarate ⇌ CO(2) + 4-oxobutanoate in the intracellular. 2-Oxoglutarate carboxy-lyase (EC 4.1.1.71), encoded by MetaCyc_GH7Z_1782_MONOMER.
- H(+) + 3-methyl-2-oxobutanoate ⇌ CO(2) + isobutyraldehyde in the intracellular. MNXR22886_i (EC 4.1.1.72), no gene assigned.
- H(+) + NADH(2-) + isobutyraldehyde ⇌ isobutanol + NAD(+) in the intracellular. MNXR22890_i (EC 1.1.1.1), encoded by MetaCyc_GH7Z_1741_MONOMER.
- H(+) + NADH(2-) + lipoamide ⇌ (R)-dihydrolipoamide + NAD(+) in the intracellular. Dihydrolipoamide:NAD+ oxidoreductase (EC 1.8.1.4), encoded by MetaCyc_GH7Z_1101_MONOMER or MetaCyc_GH7Z_1471_MONOMER.
- H2O + glycine + NAD(+) ⇌ H(+) + NADH(2-) + NH4(+) + glyoxylate in the intracellular. glycine:NAD+ oxidoreductase (deaminating) (EC 1.4.1.1, 1.4.1.10), encoded by MetaCyc_GH7Z_1449_MONOMER or MetaCyc_GH7Z_1450_MONOMER.
- NADH(2-) + H2O ⇌ (6R)-6beta-hydroxy-1,4,5,6-tetrahydronicotinamide adenine dinucleotide in the intracellular. MNXR22349_i, no gene assigned.
- NADH(2-) + H2O ⇌ (6S)-6beta-hydroxy-1,4,5,6-tetrahydronicotinamide adenine dinucleotide in the intracellular. MNXR22348_i, no gene assigned.
- H2O + fluoroacetaldehyde + NAD(+) ⇌ 2 H(+) + NADH(2-) + fluoroacetate in the intracellular. fluoroacetaldehyde:NAD+ oxidoreductase (EC 1.2.1.69), no gene assigned.
- (-)-ureidoglycolate + NAD(+) ⇌ oxalurate + NADH(2-) + H(+) in the intracellular. RXN0-7024, no gene assigned.
- H(+) + NADH(2-) + acetoacetyl-CoA ⇌ (S)-3-hydroxybutanoyl-CoA(4-) + NAD(+) in the intracellular. MNXR62429_i (EC 1.1.1.35), no gene assigned.
- NAD(+) ⇌ cyclic ADP-ribose: C15H20N5O13P2 + nicotinamide in the intracellular. RXN-13872, no gene assigned.
- cyclic ADP-ribose: C15H20N5O13P2 + H2O ⇌ ADP-D-ribose + H(+) in the intracellular. RXN-13873, no gene assigned.
- CoA + 2-oxoglutarate + NAD(+) ⇌ NADH(2-) + CO(2) + succinyl-CoA in the intracellular. MNXR61625_i, encoded by MetaCyc_GH7Z_1474_MONOMER.
- CoA + O-succinyl-L-homoserinate(1-) ⇌ L-homoserine zwitterion + succinyl-CoA in the intracellular. MNXR61980_i (EC 2.3.1.46), no gene assigned.
- ADP + phosphate + succinyl-CoA ⇌ CoA + succinate(2-) + ATP in the intracellular. MNXR64187_i (EC 6.2.1.5), no gene assigned.
- H(+) + succinate(2-) + cystathionine ⇌ L-cysteine zwitterion + O-succinyl-L-homoserinate(1-) in the intracellular. R02508 (EC 2.5.1.48), encoded by LM5923_1779.
- (5-hydroxyindol-3-yl)acetaldehyde + L-cysteine zwitterion ⇌ 5-hydroxyindole thiazolidine carboxylate + H2O in the intracellular. MNXR21031_i, no gene assigned.
- H(+) + succinate(2-) + Iminoaspartate ⇌ L-aspartate(1-) + fumarate(2-) in the intracellular. MNXR55084_i (EC 1.4.3.-, 1.4.3.16), encoded by MetaCyc_GH7Z_2212_MONOMER.
- H(+) + canavaninosuccinate + diphosphate(3-) + AMP ⇌ O-ureidohomoserine + ATP + L-aspartate(1-) in the intracellular. MNXR20784_i (EC 6.3.4.5), encoded by MetaCyc_GH7Z_2280_MONOMER.
- carbamoyl phosphate(2-) + L-canaline ⇌ O-ureidohomoserine + phosphate in the intracellular. MNXR23556_i (EC 2.1.3.-), encoded by MetaCyc_GH7Z_1694_MONOMER.
- an L-amino acid + L-aspartate(1-) ⇌ a dipetide with aspartate at N-terminal + H2O in the intracellular. MNXR36924_i (EC 3.4.13.21), encoded by MetaCyc_GH7Z_1727_MONOMER.
- L-canavanine + fumarate(2-) ⇌ canavaninosuccinate in the intracellular. MNXR22505_i (EC 4.3.2.1), encoded by MetaCyc_GH7Z_2281_MONOMER.
- succinate(2-) + a menaquinone ⇌ a menaquinol + fumarate(2-) in the intracellular. MNXR52112_i (EC 1.3.5.4), encoded by MetaCyc_GH7Z_395_MONOMER.
- a menaquinol + oxaloacetate ⇌ a menaquinone + (S)-malate in the intracellular. MNXR52452_i (EC 1.1.5.4), no gene assigned.
- protoporphyrinogen(2-) + 3 a menaquinone ⇌ 3 a menaquinol + Protoporphyrin in the intracellular. MNXR63934_i (EC 1.3.5.3), no gene assigned.
- a quinone + (S)-malate ⇌ a quinol + oxaloacetate in the intracellular. MNXR37177_i (EC 1.1.5.4), encoded by MetaCyc_GH7Z_2103_MONOMER.
- H(+) + a quinone + NADPH ⇌ a quinol + NADP(+) in the intracellular. NADPH:quinone oxidoreductase (EC 1.6.5.10, 1.6.5.2), encoded by MetaCyc_GH7Z_2677_MONOMER.
- 2 H(+) + 4-(dimethylamino)azobenzene + 2 NADPH ⇌ N,N-dimethyl-1,4-phenylenediamine + 2 NADP(+) + aniline in the intracellular. N,N-dimethyl-1,4-phenylenediamine, aniline:NADP+ oxidoreductase (EC 1.7.1.6), encoded by MetaCyc_GH7Z_643_MONOMER.
- H(+) + (S)-2-hydroxy-2-ethyl-3-oxobutanoate + NADPH ⇌ (2R,3R)-2,3-dihydroxy-3-methylpentanoate + NADP(+) in the intracellular. MNXR3146_i (EC 1.1.1.86), encoded by MetaCyc_GH7Z_2175_MONOMER.
- H(+) + plastoquinone-9 + NADPH ⇌ plastoquinol-9 + NADP(+) in the intracellular. MNXR62581_i (EC 1.6.5.2), no gene assigned.
- H(+) + NADPH + 3-oxo-docosapentaenoyl-CoA ⇌ NADP(+) + 3-hydroxy-docosapentaenoyl-CoA in the intracellular. MNXR62989_i (EC 1.1.1.100), encoded by MetaCyc_GH7Z_1996_MONOMER.
- (S)-2,3,4,5-tetrahydrodipicolinate(2-) + NADP(+) + H2O ⇌ (4S)-4-hydroxy-2,3,4,5-tetrahydro-(2S)-dipicolinate + NADPH + H(+) in the intracellular. RXN-14014, encoded by MetaCyc_GH7Z_2095_MONOMER.
- H(+) + aldehyde + NADPH ⇌ NADP(+) + a primary alcohol in the intracellular. primary_alcohol:NADP+ oxidoreductase (EC 1.1.1.2, 1.1.1.71), encoded by MetaCyc_GH7Z_1741_MONOMER.
- H2O + glycerol 1-phosphodiester ⇌ H(+) + sn-glycerol 3-phosphate(2-) + a primary alcohol in the intracellular. Glycerophosphodiester glycerophosphohydrolase (EC 3.1.4.46), encoded by MetaCyc_GH7Z_648_MONOMER.
- a primary alcohol + an oxidized azurin ⇌ aldehyde + a reduced azurin in the intracellular. alcohol:azurin oxidoreductase (EC 1.1.9.1), encoded by MetaCyc_GH7Z_1741_MONOMER.
- 2 an oxidized cytochrome cL + a primary alcohol ⇌ 2 a reduced cytochrome cL + aldehyde in the intracellular. MNXR37386_i (EC 1.1.2.7), encoded by MetaCyc_GH7Z_1741_MONOMER.
- a primary alcohol + 2 an oxidized cytochrome c550 ⇌ aldehyde + 2 a reduced cytochrome c550 in the intracellular. MNXR37387_i (EC 1.1.2.8), encoded by MetaCyc_GH7Z_1741_MONOMER.
- H(+) + ADP + 3-(3-sn-phosphatidyl)-sn-glycerol 1-phosphate ⇌ ATP + sn-glycerol 3-phosphate(2-) in the intracellular. MNXR63889_i, encoded by MetaCyc_GH7Z_1937_MONOMER or MetaCyc_GH7Z_2763_MONOMER.
- hexadecanedioyl-CoA: C37H60N7O19P3S + sn-glycerol 3-phosphate(2-) ⇌ CoA + 1-C16:0-DCA-2-LPA: C19H35O9P in the intracellular. RXN-13805, encoded by MetaCyc_GH7Z_1998_MONOMER.
- sn-glycerol 3-phosphate(2-) + acyl-[acyl-carrier protein] ⇌ 1-acyl-sn-glycerol 3-phosphate + holo-[acyl-carrier protein] in the intracellular. acyl-ACP:sn-glycerol-3-phosphate 1-O-acyltransferase (EC 2.3.1.15), encoded by MetaCyc_GH7Z_1998_MONOMER.
- H2O + a palmitoyl-[acp] ⇌ H(+) + palmitate + holo-[acyl-carrier protein] in the intracellular. MNXR37887_i (EC 3.1.2.14), no gene assigned.
- CO(2) + a 3-oxo-palmitoyl-[acp] + holo-[acyl-carrier protein] ⇌ a myristoyl-[acp] + a malonyl-[acp] in the intracellular. MNXR37885_i (EC 2.3.1.41), no gene assigned.
- H(+) + NADH(2-) + a trans tetradec-2-enoyl-[acp] ⇌ a myristoyl-[acp] + NAD(+) in the intracellular. MNXR23953_i (EC 1.3.1.9), no gene assigned.
- H(+) + NADH(2-) + 3-methoxy-4-hydroxyphenylglycolaldehyde ⇌ 3-methoxy-4-hydroxyphenylglycol + NAD(+) in the intracellular. MNXR21100_i (EC 1.1.1.1), encoded by MetaCyc_GH7Z_1741_MONOMER.
- H(+) + NADH(2-) + 3-methylthiopropanal ⇌ 3-methylthiopropanol + NAD(+) in the intracellular. MNXR22914_i (EC 1.1.1.1), encoded by MetaCyc_GH7Z_1741_MONOMER.
- H(+) + NADH(2-) + ketone ⇌ a secondary alcohol + NAD(+) in the intracellular. Secondary_alcohol:NAD+ oxidoreductase (EC 1.1.1.1, 1.1.1.-), encoded by MetaCyc_GH7Z_1741_MONOMER.
- phytol + NAD(+) ⇌ phytenal: C20H38O + NADH(2-) + H(+) in the intracellular. RXN66-478, encoded by MetaCyc_GH7Z_1741_MONOMER.
- H(+) + NADH(2-) + 3-methylbutanal ⇌ isoamylol + NAD(+) in the intracellular. 3-Methylbutanol:NAD(P) oxidoreductase (EC 1.1.1.1, 1.1.1.265), encoded by MetaCyc_GH7Z_1741_MONOMER.
- H(+) + NADH(2-) + 3-indoleglycolaldehyde ⇌ NAD(+) + indole-3-glycol in the intracellular. MNXR22689_i (EC 1.1.1.1), encoded by MetaCyc_GH7Z_1741_MONOMER.
- H(+) + NADH(2-) + 2-methylbutanal ⇌ 2-methylbutan-1-ol + NAD(+) in the intracellular. MNXR22908_i (EC 1.1.1.1), encoded by MetaCyc_GH7Z_1741_MONOMER.
- H(+) + NADH(2-) + (5-hydroxyindol-3-yl)acetaldehyde ⇌ NAD(+) + 5-hydroxytryptophol in the intracellular. MNXR21032_i (EC 1.1.1.1), encoded by MetaCyc_GH7Z_1741_MONOMER.
- H(+) + NADH(2-) + a [2-oxoglutarate dehydrogenase E2 protein] N6-lipoyl-L-lysine ⇌ a [2-oxoglutarate dehydrogenase E2 protein] N6-dihydrolipoyl-L-lysine + NAD(+) in the intracellular. MNXR22917_i (EC 1.8.1.4), encoded by MetaCyc_GH7Z_1101_MONOMER or MetaCyc_GH7Z_1471_MONOMER.
- H(+) + a [2-oxoglutarate dehydrogenase E2 protein] N6-dihydrolipoyl-L-lysine + succinyl-CoA ⇌ CoA + a [2-oxoglutarate dehydrogenase E2 protein] N6-S-succinyldihydrolipoyl-L-lysine in the intracellular. MNXR63852_i (EC 2.3.1.61), no gene assigned.
- 2 H(+) + a [2-oxoglutarate dehydrogenase E2 protein] N6-lipoyl-L-lysine + 2-oxoglutarate ⇌ a [2-oxoglutarate dehydrogenase E2 protein] N6-S-succinyldihydrolipoyl-L-lysine + CO(2) in the intracellular. MNXR19607_i (EC 1.2.4.2), encoded by MetaCyc_GH7Z_1782_MONOMER.
- H(+) + 1,4-dihydroxy-2-naphthoate + all-trans-Octaprenyl diphosphate ⇌ diphosphate(3-) + CO(2) + 2-demethylmenaquinol-8 in the intracellular. MNXR55224_i (EC 2.5.1.74), encoded by MetaCyc_GH7Z_226_MONOMER or MetaCyc_GH7Z_1784_MONOMER.
- H(+) + S-adenosyl-L-homocysteine + menaquinol-8 ⇌ S-adenosyl-L-methionine + 2-demethylmenaquinol-8 in the intracellular. MNXR710_i (EC 2.1.1.163), encoded by MetaCyc_GH7Z_2119_MONOMER.
- H(+) + S-adenosyl-L-homocysteine + cobalt-precorrin-3 ⇌ S-adenosyl-L-methionine + cobalt-precorrin-2 in the intracellular. MNXR37815_i (EC 2.1.1.151), encoded by MetaCyc_GH7Z_1237_MONOMER.
- H(+) + S-adenosyl-L-methionine + cobalt-precorrin-3 ⇌ S-adenosyl-L-homocysteine + cobalt-precorrin-4 in the intracellular. MNXR37816_i (EC 2.1.1.131), encoded by MetaCyc_GH7Z_1233_MONOMER.
- 2 H(+) + precorrin-4(8-) + S-adenosyl-L-homocysteine ⇌ S-adenosyl-L-methionine + precorrin-3B in the intracellular. MNXR36765_i (EC 2.1.1.131), encoded by MetaCyc_GH7Z_1233_MONOMER.
- 2 H(+) + S-adenosyl-L-homocysteine + cobalt-precorrin-6A ⇌ S-adenosyl-L-methionine + cobalt-precorrin-5B in the intracellular. MNXR9218_i (EC 2.1.1.195), encoded by MetaCyc_GH7Z_1228_MONOMER.
- 5'-deoxy-5'-fluoroadenosine + L-methionine zwitterion ⇌ S-adenosyl-L-methionine + fluoride in the intracellular. S-adenosyl-L-methionine:fluoride adenosyltransferase (EC 2.5.1.63), no gene assigned.
- S-adenosyl-L-homocysteine + a methylated methyl acceptor ⇌ S-adenosyl-L-methionine + a demethylated methyl acceptor in the intracellular. MNXR49698_i (EC 2.1.1.-), no gene assigned.
- S-adenosyl-L-homocysteine + N7-methylguanine46 in tRNA ⇌ guanine46 in tRNA + S-adenosyl-L-methionine in the intracellular. MNXR24845_i (EC 2.1.1.33), encoded by MetaCyc_GH7Z_1722_MONOMER.
- S-adenosyl-L-homocysteine + a methylated ribosomal protein L11 ⇌ S-adenosyl-L-methionine + a non-methylated ribosomal protein L11 in the intracellular. MNXR24277_i, encoded by MetaCyc_GH7Z_1573_MONOMER.
- S-adenosyl-L-methionine + a reduced flavodoxin + a [formate C acetyltransferase]-glycine ⇌ a [formate C acetyltransferase]-glycin -2-yl radical + a flavodoxin semiquinone + 5'-deoxyadenosine + L-methionine zwitterion in the intracellular. MNXR49917_i (EC 1.97.1.4), encoded by MetaCyc_GH7Z_1508_MONOMER.
- H2O + a protein with N-terminal methionine ⇌ L-methionine zwitterion + a peptide in the intracellular. MNXR61744_i (EC 3.4.11.18), encoded by MetaCyc_GH7Z_1894_MONOMER.